Glyoxylate and dicarboxylate metabolism in Saccharomyces cerevisiae S288C
Subsystem of Model Exported from COBRA Toolbox (hongzhonglu/yeast_GEM_multi_omics_analysis), a genome-scale metabolic model of Saccharomyces cerevisiae S288C. It holds 8 reactions and 4 genes.

reaction | equation | compartment | EC | gene rule | PMID
r_0255: catalase | 2 hydrogen peroxide => 2 H2O + oxygen | cytoplasm | - | CTT1 | -
r_0256: catalase | 2 hydrogen peroxide => 2 H2O + oxygen | cytoplasm | - | CTA1 | -
r_4164: oxalate:CoA ligase (AMP-forming) | ATP + coenzyme A + Oxalate <=> AMP + diphosphate + Oxalyl-CoA | cytoplasm | - | PCS60 | -
r_4350: 2-phosphoglycolate phosphohydrolase | H2O + 2-phosphoglycolate => phosphate + glycolate | cytoplasm | - | - | -
r_4315: Glycolate:NAD+ oxidoreductase | NAD + glycolate <=> glyoxylate + H+ + NADH | cytoplasm | - | GOR1 | -
r_4410: 3-oxalomalate glyoxylate-lyase (oxaloacetate-forming) | 3-oxalomalate(3-) <=> glyoxylate + oxaloacetate | cytoplasm | - | - | -
r_4571: seed:rxn00681 | coenzyme A + H+ + 2-hydroxyglutarate <=> glyoxylate + H2O + propionyl-CoA | cytoplasm | - | - | -
r_4582: malate/beta-methylmalate synthase | glyoxylate + H2O + propionyl-CoA => coenzyme A + H+ + (2R,3S)-3-methylmalate | cytoplasm | - | - | -